Carotenoid biosynthesis in Allomuricauda ruestringensis DSM 13258
Subsystem of KBase model GCF_000224085.1, a genome-scale metabolic model of Allomuricauda ruestringensis DSM 13258. It holds 3 reactions and 1 gene.
The model file names no subsystems; reactions are grouped by the subsystem or pathway that their identifiers have in BiGG, VMH, KEGG or MetaCyc, so a group may be only a fragment of its pathway.

1. Geranylgeranyl-diphosphate:geranylgeranyl-diphosphate geranylgeranyltransferase (rxn01489_c0), EC 2.5.1.32, 2.5.1.99
   2 Geranylgeranyl diphosphate → PPi + H+ + Prephytoene diphosphate  (cytosol)
   Genes: MURRU_RS10990

2. prephytoene diphosphate:geranylgeranyl-diphosphate geranylgeranyltransferase (rxn02945_c0), EC 2.5.1.32
   Prephytoene diphosphate → PPi + H+ + 15-cis-Phytoene  (cytosol)
   Genes: MURRU_RS10990

3. prephytoene diphosphate:geranylgeranyl-diphosphate geranylgeranyltransferase (rxn05031_c0), EC 2.5.1.32
   Prephytoene diphosphate → PPi + H+ + Phytoene  (cytosol)
   Genes: MURRU_RS10990